C3R17 (sirno/niche_expansion_data): Transport, Inner Membrane
Organism: an organism or community that the file does not name
152 reactions and 57 genes.
The model file names no subsystems; reactions are grouped by the subsystem or pathway that their identifiers have in BiGG, VMH, KEGG or MetaCyc, so a group may be only a fragment of its pathway.

1. 1,2 diacylglycerol transport via flipping (periplasm to cytoplasm, n-C18:1)
   1,2-Diacyl-sn-glycerol (dioctadec-11-enoyl, n-C18:1) [periplasm] → 1,2-Diacyl-sn-glycerol (dioctadec-11-enoyl, n-C18:1) [cytosol]

2. 2-Acyl-sn-glycero-3-phosphoglycerol (n-C12:0) transporter via facilitated diffusion (periplasm)
   2-Acyl-sn-glycero-3-phosphoglycerol (n-C12:0) [periplasm] → 2-Acyl-sn-glycero-3-phosphoglycerol (n-C12:0) [cytosol]

3. 2-Acyl-sn-glycero-3-phosphoglycerol (n-C14:0) transporter via facilitated diffusion (periplasm)
   2-Acyl-sn-glycero-3-phosphoglycerol (n-C14:0) [periplasm] → 2-Acyl-sn-glycero-3-phosphoglycerol (n-C14:0) [cytosol]

4. 2-Acyl-sn-glycero-3-phosphoglycerol (n-C14:1) transporter via facilitated diffusion (periplasm)
   2-Acyl-sn-glycero-3-phosphoglycerol (n-C14:1) [periplasm] → 2-Acyl-sn-glycero-3-phosphoglycerol (n-C14:1) [cytosol]

5. 2-Acyl-sn-glycero-3-phosphoglycerol (n-C16:0) transporter via facilitated diffusion (periplasm)
   2-Acyl-sn-glycero-3-phosphoglycerol (n-C16:0) [periplasm] → 2-Acyl-sn-glycero-3-phosphoglycerol (n-C16:0) [cytosol]

6. 2-Acyl-sn-glycero-3-phosphoglycerol (n-C16:1) transporter via facilitated diffusion (periplasm)
   2-Acyl-sn-glycero-3-phosphoglycerol (n-C16:1) [periplasm] → 2-Acyl-sn-glycero-3-phosphoglycerol (n-C16:1) [cytosol]

7. 2-Acyl-sn-glycero-3-phosphoglycerol (n-C18:0) transporter via facilitated diffusion (periplasm)
   2-Acyl-sn-glycero-3-phosphoglycerol (n-C18:0) [periplasm] → 2-Acyl-sn-glycero-3-phosphoglycerol (n-C18:0) [cytosol]

8. 2-Acyl-sn-glycero-3-phosphoglycerol (n-C18:1) transporter via facilitated diffusion (periplasm)
   2-Acyl-sn-glycero-3-phosphoglycerol (n-C18:1) [periplasm] → 2-Acyl-sn-glycero-3-phosphoglycerol (n-C18:1) [cytosol]

9. 2DHGLCNkt tpp
   H+ [periplasm] + 2-Dehydro-D-gluconate [periplasm] → H+ [cytosol] + 2-Dehydro-D-gluconate [cytosol]

10. H+/Isovalerate symport (periplasm)
   H+ [periplasm] + 3-Methylbutanoic acid [periplasm] → H+ [cytosol] + 3-Methylbutanoic acid [cytosol]
   Genes: SEED_fig_6666666_289152_peg_3467

11. Na+/Isovalerate symport (periplasm)
   Sodium [periplasm] + 3-Methylbutanoic acid [periplasm] → Sodium [cytosol] + 3-Methylbutanoic acid [cytosol]
   Genes: SEED_fig_6666666_289152_peg_3467

12. 3OXOADPt LPAREN pp RPAREN
   H+ [periplasm] + 3-Oxoadipate [periplasm] ⇌ H+ [cytosol] + 3-Oxoadipate [cytosol]

13. 4-hydroxybenzoaldehyde transport in via proton symport  (periplasm)
   H+ [periplasm] + 4-Hydroxybenzaldehyde [periplasm] → H+ [cytosol] + 4-Hydroxybenzaldehyde [cytosol]

14. 4 hydroxyphenylacetate transport in via proton symport periplasm
   H+ [periplasm] + 4-Hydroxyphenylacetate [periplasm] → H+ [cytosol] + 4-Hydroxyphenylacetate [cytosol]

15. 5-Dehydro-D-gluconate transport via proton symport, reversible (periplasm)
   5-Dehydro-D-gluconate [periplasm] + H+ [periplasm] ⇌ 5-Dehydro-D-gluconate [cytosol] + H+ [cytosol]
   Genes: SEED_fig_6666666_289152_peg_1615

16. Acetate reversible transport via proton symport (periplasm)
   Acetate [periplasm] + H+ [periplasm] ⇌ Acetate [cytosol] + H+ [cytosol]
   Genes: SEED_fig_6666666_289152_peg_3467

17. Na+/Acetate symport (periplasm)
   Acetate [periplasm] + Sodium [periplasm] ⇌ Acetate [cytosol] + Sodium [cytosol]
   Genes: SEED_fig_6666666_289152_peg_3467

18. L-arginine transport via ABC system (periplasm), EC 3.6.3.21
   ATP [cytosol] + H2O [cytosol] + L-Arginine [periplasm] → ADP [cytosol] + L-Arginine [cytosol] + H+ [cytosol] + Phosphate [cytosol]
   Genes: SEED_fig_6666666_289152_peg_2215 or SEED_fig_6666666_289152_peg_3089

19. Arsenite transporter via sodium antiport (periplasm)
   Arsenite [cytosol] + Sodium [periplasm] → Sodium [cytosol] + Arsenite [periplasm]
   Genes: SEED_fig_6666666_289152_peg_4109

20. L-aspartate transport via ABC system (periplasm), EC 3.6.3.21
   ATP [cytosol] + H2O [cytosol] + L-Aspartate [periplasm] → ADP [cytosol] + L-Aspartate [cytosol] + H+ [cytosol] + Phosphate [cytosol]
   Genes: SEED_fig_6666666_289152_peg_24 or SEED_fig_6666666_289152_peg_3089

21. L-aspartate transport in via proton symport (periplasm)
   L-Aspartate [periplasm] + H+ [periplasm] → L-Aspartate [cytosol] + H+ [cytosol]
   Genes: SEED_fig_6666666_289152_peg_2732

22. Bicarbonate transport via ABC system (periplasm)
   ATP [cytosol] + H2O [cytosol] + Bicarbonate [periplasm] → ADP [cytosol] + H+ [cytosol] + Bicarbonate [cytosol] + Phosphate [cytosol]
   Genes: SEED_fig_6666666_289152_peg_1313 and SEED_fig_6666666_289152_peg_1315

23. Butanol transport via proton symport (periplasm)
   H+ [periplasm] + Butanol [periplasm] ⇌ H+ [cytosol] + Butanol [cytosol]

24. Butyrate transport via proton symport, reversible (periplasm)
   Butyrate (n-C4:0) [periplasm] + H+ [periplasm] ⇌ Butyrate (n-C4:0) [cytosol] + H+ [cytosol]
   Genes: SEED_fig_6666666_289152_peg_3467

25. Butyrate transport via sodium symport (periplasm)
   Butyrate (n-C4:0) [periplasm] + Sodium [periplasm] → Butyrate (n-C4:0) [cytosol] + Sodium [cytosol]
   Genes: SEED_fig_6666666_289152_peg_3467

26. Benzaldehyde transport in via proton symport (periplasm)
   H+ [periplasm] + Benzaldehyde [periplasm] → H+ [cytosol] + Benzaldehyde [cytosol]

27. Catechol transport via diffusion   periplasm
   Catechol [periplasm] ⇌ Catechol [cytosol]

28. Cadmium (Cd+2) transport out via proton antiport (periplasm)
   Cadmium [cytosol] + H+ [periplasm] + Potassium [periplasm] → H+ [cytosol] + Potassium [cytosol] + Cadmium [periplasm]
   Genes: SEED_fig_6666666_289152_peg_1254 or (SEED_fig_6666666_289152_peg_1018 and SEED_fig_6666666_289152_peg_2826) or (SEED_fig_6666666_289152_peg_1018 and SEED_fig_6666666_289152_peg_1254 and SEED_fig_6666666_289152_peg_2826)

29. Choline transport via proton symport (periplasm)
   Choline [periplasm] + H+ [periplasm] → Choline [cytosol] + H+ [cytosol]
   Genes: SEED_fig_6666666_289152_peg_198

30. CO2 transporter via diffusion (periplasm)
   CO2 [periplasm] ⇌ CO2 [cytosol]
   Genes: none (spontaneous)

31. Cobalt transport out via proton antiporter (periplasm)
   Co2+ [cytosol] + H+ [periplasm] + Potassium [periplasm] → H+ [cytosol] + Potassium [cytosol] + Co2+ [periplasm]
   Genes: SEED_fig_6666666_289152_peg_1254 or (SEED_fig_6666666_289152_peg_1018 and SEED_fig_6666666_289152_peg_2826) or (SEED_fig_6666666_289152_peg_1018 and SEED_fig_6666666_289152_peg_1254 and SEED_fig_6666666_289152_peg_2826)

32. P-cresol transport out via proton antiport (periplasm)
   P-Cresol [cytosol] + H+ [periplasm] → H+ [cytosol] + P-Cresol [periplasm]

33. L-carnitine transport via ABC system (periplasm)
   ATP [cytosol] + H2O [cytosol] + L-Carnitine [periplasm] → ADP [cytosol] + L-Carnitine [cytosol] + H+ [cytosol] + Phosphate [cytosol]
   Genes: SEED_fig_6666666_289152_peg_3089

34. L-carnitine outward transport (H+ antiport)
   L-Carnitine [periplasm] + H+ [periplasm] ⇌ L-Carnitine [cytosol] + H+ [cytosol]

35. D-carnitine transport via ABC system (periplasm)
   ATP [cytosol] + H2O [cytosol] + D-Carnitine [periplasm] → ADP [cytosol] + D-Carnitine [cytosol] + H+ [cytosol] + Phosphate [cytosol]
   Genes: SEED_fig_6666666_289152_peg_3089

36. D-carnitine outward transport (H+ antiport)
   D-Carnitine [periplasm] + H+ [periplasm] ⇌ D-Carnitine [cytosol] + H+ [cytosol]

37. Carnitine/butyrobetaine antiporter (periplasm)
   Gamma-butyrobetaine [cytosol] + L-Carnitine [periplasm] → L-Carnitine [cytosol] + Gamma-butyrobetaine [periplasm]

38. Chromate transport via ABC system (periplasm)
   ATP [cytosol] + H2O [cytosol] + Chromate [periplasm] → ADP [cytosol] + H+ [cytosol] + Phosphate [cytosol] + Chromate [cytosol]
   Genes: SEED_fig_6666666_289152_peg_1182

39. L-cysteine export via facilitated transport
   L-Cysteine [cytosol] → L-Cysteine [periplasm]
   Genes: SEED_fig_6666666_289152_peg_633

40. D-arabinose transport via proton antiport (periplasm)
   H+ [periplasm] + D Arabinose [cytosol] → H+ [cytosol] + D Arabinose [periplasm]
   Genes: SEED_fig_6666666_289152_peg_138 or SEED_fig_6666666_289152_peg_2687

41. Deoxy D ribose transport via proton symport periplasm
   H+ [periplasm] + Deoxyribose [periplasm] ⇌ H+ [cytosol] + Deoxyribose [cytosol]

42. Ethanol reversible transport via diffusion (periplasm)
   Ethanol [periplasm] ⇌ Ethanol [cytosol]
   Genes: none (spontaneous)

43. Fatty-acid--CoA ligase (isobutanoate transport via vectoral Co-A coupling)
   ATP [cytosol] + CoA [cytosol] + H+ [periplasm] + Isobutyrate [periplasm] → AMP [cytosol] + H+ [cytosol] + Diphosphate [cytosol] + Isobutyryl-CoA [cytosol]
   Genes: SEED_fig_6666666_289152_peg_3441

44. Fatty-acid--CoA ligase (butanoate transport via vectoral Co-A coupling)
   ATP [cytosol] + CoA [cytosol] + Butyrate (n-C4:0) [periplasm] + H+ [periplasm] → AMP [cytosol] + Butanoyl-CoA [cytosol] + H+ [cytosol] + Diphosphate [cytosol]
   Genes: SEED_fig_6666666_289152_peg_3441

45. Fatty-acid--CoA ligase (isovalerate transport via vectoral Co-A coupling)
   ATP [cytosol] + CoA [cytosol] + H+ [periplasm] + 3-Methylbutanoic acid [periplasm] → AMP [cytosol] + H+ [cytosol] + Diphosphate [cytosol] + Isovaleryl-CoA [cytosol]
   Genes: SEED_fig_6666666_289152_peg_3441

46. Iron (III) transport via ABC system (GTP) (periplasm)
   GTP [cytosol] + H2O [cytosol] + Fe3+ [periplasm] → Fe3+ [cytosol] + GDP [cytosol] + H+ [cytosol] + Phosphate [cytosol]
   Genes: SEED_fig_6666666_289152_peg_795

47. Enterochelin transport2 via ABC system periplasm
   ATP [cytosol] + Enterochelin [cytosol] + H2O [cytosol] → ADP [cytosol] + H+ [cytosol] + Phosphate [cytosol] + Enterochelin [periplasm]
   Genes: SEED_fig_6666666_289152_peg_101

48. Enterochelin transport (secretion)
   Enterochelin [cytosol] + H+ [periplasm] → H+ [cytosol] + Enterochelin [periplasm]
   Genes: SEED_fig_6666666_289152_peg_1389

49. L-fucose transport via proton symport (periplasm)
   L-Fucose [periplasm] + H+ [periplasm] ⇌ L-Fucose [cytosol] + H+ [cytosol]
   Genes: SEED_fig_6666666_289152_peg_3139

50. Sn-glycerol-3-phosphocholine transport via ABC system (periplasm)
   ATP [cytosol] + H2O [cytosol] + Sn-Glycero-3-phosphocholine [periplasm] → ADP [cytosol] + Sn-Glycero-3-phosphocholine [cytosol] + H+ [cytosol] + Phosphate [cytosol]
   Genes: SEED_fig_6666666_289152_peg_1404

51. Sn-glycerol-3-phosphoethanolamine transport via ABC system (periplasm)
   ATP [cytosol] + H2O [cytosol] + Sn-Glycero-3-phosphoethanolamine [periplasm] → ADP [cytosol] + Sn-Glycero-3-phosphoethanolamine [cytosol] + H+ [cytosol] + Phosphate [cytosol]
   Genes: SEED_fig_6666666_289152_peg_1404

52. Sn-glycerol-3-phosphoglycerol transport via ABC system (periplasm)
   ATP [cytosol] + H2O [cytosol] + Glycerophosphoglycerol [periplasm] → ADP [cytosol] + Glycerophosphoglycerol [cytosol] + H+ [cytosol] + Phosphate [cytosol]
   Genes: SEED_fig_6666666_289152_peg_1404

53. Sn-glycerol-3-phosphoethanolamine transport via ABC system (periplasm)
   ATP [cytosol] + H2O [cytosol] + Sn-Glycero-3-phospho-1-inositol [periplasm] → ADP [cytosol] + Sn-Glycero-3-phospho-1-inositol [cytosol] + H+ [cytosol] + Phosphate [cytosol]
   Genes: SEED_fig_6666666_289152_peg_1404

54. Sn-glycerol-3-phosphoserine transport via ABC system (periplasm)
   ATP [cytosol] + H2O [cytosol] + Glycerophosphoserine [periplasm] → ADP [cytosol] + Glycerophosphoserine [cytosol] + H+ [cytosol] + Phosphate [cytosol]
   Genes: SEED_fig_6666666_289152_peg_1404

55. D-galactonate transport via proton symport (periplasm)
   D-Galactonate [periplasm] + H+ [periplasm] → D-Galactonate [cytosol] + H+ [cytosol]
   Genes: SEED_fig_6666666_289152_peg_2291

56. D-galacturonate transport via proton symport, reversible (periplasm)
   D-Galacturonate [periplasm] + H+ [periplasm] ⇌ D-Galacturonate [cytosol] + H+ [cytosol]
   Genes: SEED_fig_6666666_289152_peg_136

57. D-gluconate transport via proton symport, reversible (periplasm)
   D-Gluconate [periplasm] + H+ [periplasm] ⇌ D-Gluconate [cytosol] + H+ [cytosol]
   Genes: SEED_fig_6666666_289152_peg_1615 or SEED_fig_6666666_289152_peg_1917

58. D-glucose transport in via proton symport (periplasm)
   D-Glucose [periplasm] + H+ [periplasm] → D-Glucose [cytosol] + H+ [cytosol]
   Genes: SEED_fig_6666666_289152_peg_3131

59. D-glucuronate transport via proton symport, reversible (periplasm)
   D-Glucuronate [periplasm] + H+ [periplasm] ⇌ D-Glucuronate [cytosol] + H+ [cytosol]
   Genes: SEED_fig_6666666_289152_peg_136

60. L-glutamine transport via ABC system (periplasm), EC 3.6.3.21
   ATP [cytosol] + H2O [cytosol] + L-Glutamine [periplasm] → ADP [cytosol] + L-Glutamine [cytosol] + H+ [cytosol] + Phosphate [cytosol]
   Genes: SEED_fig_6666666_289152_peg_2215 or SEED_fig_6666666_289152_peg_3089

61. L-glutamate transport via ABC system (periplasm), EC 3.6.3.21
   ATP [cytosol] + H2O [cytosol] + L-Glutamate [periplasm] → ADP [cytosol] + L-Glutamate [cytosol] + H+ [cytosol] + Phosphate [cytosol]
   Genes: SEED_fig_6666666_289152_peg_24 or SEED_fig_6666666_289152_peg_3089

62. L-glutamate transport via proton symport, reversible (periplasm)
   L-Glutamate [periplasm] + H+ [periplasm] ⇌ L-Glutamate [cytosol] + H+ [cytosol]
   Genes: SEED_fig_6666666_289152_peg_2732

63. Sn-Glycerol 3-phosphate transport via ABC system (periplasm), EC 3.6.3.20
   ATP [cytosol] + H2O [cytosol] + Glycerol 3-phosphate [periplasm] → ADP [cytosol] + Glycerol 3-phosphate [cytosol] + H+ [cytosol] + Phosphate [cytosol]
   Genes: SEED_fig_6666666_289152_peg_1404

64. Glycerol transport via channel (periplasm)
   Glycerol [cytosol] ⇌ Glycerol [periplasm]
   Genes: none (spontaneous)

65. Reduced glutathione via ABC system (periplasm)
   ATP [cytosol] + H2O [cytosol] + Reduced glutathione [periplasm] → ADP [cytosol] + Reduced glutathione [cytosol] + H+ [cytosol] + Phosphate [cytosol]
   Genes: SEED_fig_6666666_289152_peg_4003

66. Bicarbonate transport (Na/HCO3 cotransport periplasme)
   Sodium [periplasm] + Bicarbonate [periplasm] → Bicarbonate [cytosol] + Sodium [cytosol]
   Genes: SEED_fig_6666666_289152_peg_1418

67. H2O transport via diffusion (periplasm)
   H2O [periplasm] ⇌ H2O [cytosol]
   Genes: SEED_fig_6666666_289152_peg_1125 (can also be spontaneous)

68. Hydrogen transport diffusion (periplasm)
   H2 [periplasm] ⇌ H2 [cytosol]
   Genes: none (spontaneous)

69. Hexanoate transport via proton symport, reversible (periplasm)
   H+ [periplasm] + Hexanoate (n-C6:0) [periplasm] ⇌ H+ [cytosol] + Hexanoate (n-C6:0) [cytosol]

70. L-histidine transport via ABC system (periplasm), EC 3.6.3.21
   ATP [cytosol] + H2O [cytosol] + L-Histidine [periplasm] → ADP [cytosol] + H+ [cytosol] + L-Histidine [cytosol] + Phosphate [cytosol]
   Genes: SEED_fig_6666666_289152_peg_2215 or SEED_fig_6666666_289152_peg_3089

71. Hypoxanthine transport (periplasm)
   Hypoxanthine [periplasm] ⇌ Hypoxanthine [cytosol]

72. L-idonate transport via proton symport, reversible (periplasm), EC 3.6.3
   H+ [periplasm] + L-Idonate [periplasm] ⇌ H+ [cytosol] + L-Idonate [cytosol]
   Genes: SEED_fig_6666666_289152_peg_1615

73. L-isoleucine transport via ABC system (periplasm)
   ATP [cytosol] + H2O [cytosol] + L-Isoleucine [periplasm] → ADP [cytosol] + H+ [cytosol] + L-Isoleucine [cytosol] + Phosphate [cytosol]
   Genes: SEED_fig_6666666_289152_peg_2790 or SEED_fig_6666666_289152_peg_2845 or SEED_fig_6666666_289152_peg_3089

74. L-isoleucine reversible transport via proton symport (periplasm)
   H+ [periplasm] + L-Isoleucine [periplasm] ⇌ H+ [cytosol] + L-Isoleucine [cytosol]
   Genes: SEED_fig_6666666_289152_peg_1124

75. Indole transport via proton symport, irreversible (periplasm)
   H+ [cytosol] + Indole [cytosol] → H+ [periplasm] + Indole [periplasm]
   Genes: SEED_fig_6666666_289152_peg_1414 or SEED_fig_6666666_289152_peg_4036 or (SEED_fig_6666666_289152_peg_1413 and SEED_fig_6666666_289152_peg_1414)

76. Na+/myo-inositol symporter (periplasm)
   Myo-Inositol [periplasm] + Sodium [periplasm] → Myo-Inositol [cytosol] + Sodium [cytosol]
   Genes: SEED_fig_6666666_289152_peg_1551 or SEED_fig_6666666_289152_peg_729

77. KDO(2)-lipid IV A transport via ABC system (periplasm)
   ATP [cytosol] + H2O [cytosol] + KDO(2)-lipid IV(A) [cytosol] → ADP [cytosol] + H+ [cytosol] + Phosphate [cytosol] + KDO(2)-lipid IV(A) [periplasm]
   Genes: SEED_fig_6666666_289152_peg_1619 or SEED_fig_6666666_289152_peg_2063 or SEED_fig_6666666_289152_peg_3898

78. L-alanyl-D-glutamate transport in via proton symport (periplasm)
   L-alanine-D-glutamate [periplasm] + H+ [periplasm] → L-alanine-D-glutamate [cytosol] + H+ [cytosol]
   Genes: SEED_fig_6666666_289152_peg_1729

79. L-alanyl-L-glutamate transport in via proton symport (periplasm)
   L-alanine-L-glutamate [periplasm] + H+ [periplasm] → L-alanine-L-glutamate [cytosol] + H+ [cytosol]
   Genes: SEED_fig_6666666_289152_peg_1729

80. Lactose transport via proton aniport (periplasm)
   Lactose [cytosol] + H+ [periplasm] → H+ [cytosol] + Lactose [periplasm]
   Genes: SEED_fig_6666666_289152_peg_2687

81. L-leucine transport via ABC system (periplasm)
   ATP [cytosol] + H2O [cytosol] + L-Leucine [periplasm] → ADP [cytosol] + H+ [cytosol] + L-Leucine [cytosol] + Phosphate [cytosol]
   Genes: SEED_fig_6666666_289152_peg_2790 or SEED_fig_6666666_289152_peg_2845 or SEED_fig_6666666_289152_peg_3089

82. L-leucine reversible transport via proton symport (periplasm)
   H+ [periplasm] + L-Leucine [periplasm] ⇌ H+ [cytosol] + L-Leucine [cytosol]
   Genes: SEED_fig_6666666_289152_peg_1124

83. Maltohexaose transport via ABC system (periplasm)
   ATP [cytosol] + H2O [cytosol] + Maltohexaose [periplasm] → ADP [cytosol] + H+ [cytosol] + Maltohexaose [cytosol] + Phosphate [cytosol]

84. Methanol reversible transport via diffusion (periplasm)
   Methanol [periplasm] ⇌ Methanol [cytosol]
   Genes: none (spontaneous)

85. Nitrogen exchange, diffusion (periplasm)
   Nitrogen [periplasm] ⇌ Nitrogen [cytosol]

86. Nicotinic acid transport via proton symport  periplasm
   H+ [periplasm] + Nicotinate [periplasm] → H+ [cytosol] + Nicotinate [cytosol]

87. Nickel transport out via antiport (periplasm)
   Nickel [cytosol] + H+ [periplasm] + Potassium [periplasm] → H+ [cytosol] + Potassium [cytosol] + Nickel [periplasm]
   Genes: SEED_fig_6666666_289152_peg_1254 or (SEED_fig_6666666_289152_peg_1018 and SEED_fig_6666666_289152_peg_2826) or (SEED_fig_6666666_289152_peg_1018 and SEED_fig_6666666_289152_peg_1254 and SEED_fig_6666666_289152_peg_2826)

88. Nitrate transport via ABC system (periplasm), EC 3.6.3.26
   ATP [cytosol] + H2O [cytosol] + Nitrate [periplasm] → ADP [cytosol] + H+ [cytosol] + Nitrate [cytosol] + Phosphate [cytosol]
   Genes: SEED_fig_6666666_289152_peg_1315

89. Ornithine transport via ABC system (periplasm), EC 3.6.3.21
   ATP [cytosol] + H2O [cytosol] + Ornithine [periplasm] → ADP [cytosol] + H+ [cytosol] + Ornithine [cytosol] + Phosphate [cytosol]
   Genes: SEED_fig_6666666_289152_peg_2215 or SEED_fig_6666666_289152_peg_3089

90. Oxalate:Formate antiporter (periplasm)
   Formate [cytosol] + Oxalate [periplasm] ⇌ Oxalate [cytosol] + Formate [periplasm]

91. Phosphatidate transport via ABC system (n-C12:0, periplasm)
   ATP [cytosol] + H2O [cytosol] + 1,2-didodecanoyl-sn-glycerol 3-phosphate [cytosol] → ADP [cytosol] + H+ [cytosol] + Phosphate [cytosol] + 1,2-didodecanoyl-sn-glycerol 3-phosphate [periplasm]
   Genes: SEED_fig_6666666_289152_peg_1619 or SEED_fig_6666666_289152_peg_2063 or SEED_fig_6666666_289152_peg_3898

92. Phosphatidate transport via ABC system (n-C14:0, periplasm)
   ATP [cytosol] + H2O [cytosol] + 1,2-ditetradecanoyl-sn-glycerol 3-phosphate [cytosol] → ADP [cytosol] + H+ [cytosol] + Phosphate [cytosol] + 1,2-ditetradecanoyl-sn-glycerol 3-phosphate [periplasm]
   Genes: SEED_fig_6666666_289152_peg_1619 or SEED_fig_6666666_289152_peg_2063 or SEED_fig_6666666_289152_peg_3898

93. Phosphatidate transport via ABC system (n-C14:1, periplasm)
   ATP [cytosol] + H2O [cytosol] + 1,2-ditetradec-7-enoyl-sn-glycerol 3-phosphate [cytosol] → ADP [cytosol] + H+ [cytosol] + Phosphate [cytosol] + 1,2-ditetradec-7-enoyl-sn-glycerol 3-phosphate [periplasm]
   Genes: SEED_fig_6666666_289152_peg_1619 or SEED_fig_6666666_289152_peg_2063 or SEED_fig_6666666_289152_peg_3898

94. Phosphatidate transport via ABC system (n-C16:0, periplasm)
   ATP [cytosol] + H2O [cytosol] + 1,2-dihexadecanoyl-sn-glycerol 3-phosphate [cytosol] → ADP [cytosol] + H+ [cytosol] + Phosphate [cytosol] + 1,2-dihexadecanoyl-sn-glycerol 3-phosphate [periplasm]
   Genes: SEED_fig_6666666_289152_peg_1619 or SEED_fig_6666666_289152_peg_2063 or SEED_fig_6666666_289152_peg_3898

95. Phosphatidate transport via ABC system (n-C16:1, periplasm)
   ATP [cytosol] + H2O [cytosol] + 1,2-dihexadec-9-enoyl-sn-glycerol 3-phosphate [cytosol] → ADP [cytosol] + H+ [cytosol] + Phosphate [cytosol] + 1,2-dihexadec-9-enoyl-sn-glycerol 3-phosphate [periplasm]
   Genes: SEED_fig_6666666_289152_peg_1619 or SEED_fig_6666666_289152_peg_2063 or SEED_fig_6666666_289152_peg_3898

96. Phosphatidate transport via ABC system (n-C18:0, periplasm)
   ATP [cytosol] + H2O [cytosol] + 1,2-dioctadecanoyl-sn-glycerol 3-phosphate [cytosol] → ADP [cytosol] + H+ [cytosol] + Phosphate [cytosol] + 1,2-dioctadecanoyl-sn-glycerol 3-phosphate [periplasm]
   Genes: SEED_fig_6666666_289152_peg_1619 or SEED_fig_6666666_289152_peg_2063 or SEED_fig_6666666_289152_peg_3898

97. Phosphatidate transport via ABC system (n-C18:1, periplasm)
   ATP [cytosol] + H2O [cytosol] + 1,2-dioctadec-11-enoyl-sn-glycerol 3-phosphate [cytosol] → ADP [cytosol] + H+ [cytosol] + Phosphate [cytosol] + 1,2-dioctadec-11-enoyl-sn-glycerol 3-phosphate [periplasm]
   Genes: SEED_fig_6666666_289152_peg_1619 or SEED_fig_6666666_289152_peg_2063 or SEED_fig_6666666_289152_peg_3898

98. Phosphatidylethanolamine transport via ABC system (n-C12:0, periplasm)
   ATP [cytosol] + H2O [cytosol] + Phosphatidylethanolamine (didodecanoyl, n-C12:0) [cytosol] → ADP [cytosol] + H+ [cytosol] + Phosphate [cytosol] + Phosphatidylethanolamine (didodecanoyl, n-C12:0) [periplasm]
   Genes: SEED_fig_6666666_289152_peg_1619 or SEED_fig_6666666_289152_peg_2063 or SEED_fig_6666666_289152_peg_3898

99. Phosphatidylethanolamine transport via ABC system (n-C14:0, periplasm)
   ATP [cytosol] + H2O [cytosol] + Phosphatidylethanolamine (ditetradecanoyl, n-C14:0) [cytosol] → ADP [cytosol] + H+ [cytosol] + Phosphate [cytosol] + Phosphatidylethanolamine (ditetradecanoyl, n-C14:0) [periplasm]
   Genes: SEED_fig_6666666_289152_peg_1619 or SEED_fig_6666666_289152_peg_2063 or SEED_fig_6666666_289152_peg_3898

100. Phosphatidylethanolamine transport via ABC system (n-C14:1, periplasm)
   ATP [cytosol] + H2O [cytosol] + Phosphatidylethanolamine (ditetradec-7-enoyl, n-C14:1) [cytosol] → ADP [cytosol] + H+ [cytosol] + Phosphate [cytosol] + Phosphatidylethanolamine (ditetradec-7-enoyl, n-C14:1) [periplasm]
   Genes: SEED_fig_6666666_289152_peg_1619 or SEED_fig_6666666_289152_peg_2063 or SEED_fig_6666666_289152_peg_3898

101. Phosphatidylethanolamine transport via ABC system (n-C16:0, periplasm)
   ATP [cytosol] + H2O [cytosol] + Phosphatidylethanolamine (dihexadecanoyl, n-C16:0) [cytosol] → ADP [cytosol] + H+ [cytosol] + Phosphate [cytosol] + Phosphatidylethanolamine (dihexadecanoyl, n-C16:0) [periplasm]
   Genes: SEED_fig_6666666_289152_peg_1619 or SEED_fig_6666666_289152_peg_2063 or SEED_fig_6666666_289152_peg_3898

102. Phosphatidylethanolamine transport via ABC system (n-C16:1, periplasm)
   ATP [cytosol] + H2O [cytosol] + Phosphatidylethanolamine (dihexadec-9enoyl, n-C16:1) [cytosol] → ADP [cytosol] + H+ [cytosol] + Phosphate [cytosol] + Phosphatidylethanolamine (dihexadec-9enoyl, n-C16:1) [periplasm]
   Genes: SEED_fig_6666666_289152_peg_1619 or SEED_fig_6666666_289152_peg_2063 or SEED_fig_6666666_289152_peg_3898

103. Phosphatidylethanolamine transport via ABC system (n-C18:0, periplasm)
   ATP [cytosol] + H2O [cytosol] + Phosphatidylethanolamine (dioctadecanoyl, n-C18:0) [cytosol] → ADP [cytosol] + H+ [cytosol] + Phosphate [cytosol] + Phosphatidylethanolamine (dioctadecanoyl, n-C18:0) [periplasm]
   Genes: SEED_fig_6666666_289152_peg_1619 or SEED_fig_6666666_289152_peg_2063 or SEED_fig_6666666_289152_peg_3898

104. Phosphatidylethanolamine transport via ABC system (n-C18:1, periplasm)
   ATP [cytosol] + H2O [cytosol] + Phosphatidylethanolamine (dioctadec-11-enoyl, n-C18:1) [cytosol] → ADP [cytosol] + H+ [cytosol] + Phosphate [cytosol] + Phosphatidylethanolamine (dioctadec-11-enoyl, n-C18:1) [periplasm]
   Genes: SEED_fig_6666666_289152_peg_1619 or SEED_fig_6666666_289152_peg_2063 or SEED_fig_6666666_289152_peg_3898

105. Phosphatidylglycerol transport via ABC system (n-C12:0, periplasm)
   ATP [cytosol] + H2O [cytosol] + Phosphatidylglycerol (didodecanoyl, n-C12:0) [cytosol] → ADP [cytosol] + H+ [cytosol] + Phosphate [cytosol] + Phosphatidylglycerol (didodecanoyl, n-C12:0) [periplasm]
   Genes: SEED_fig_6666666_289152_peg_1619 or SEED_fig_6666666_289152_peg_2063 or SEED_fig_6666666_289152_peg_3898

106. Phosphatidylglycerol transport via ABC system (n-C14:0, periplasm)
   ATP [cytosol] + H2O [cytosol] + Phosphatidylglycerol (ditetradecanoyl, n-C14:0) [cytosol] → ADP [cytosol] + H+ [cytosol] + Phosphate [cytosol] + Phosphatidylglycerol (ditetradecanoyl, n-C14:0) [periplasm]
   Genes: SEED_fig_6666666_289152_peg_1619 or SEED_fig_6666666_289152_peg_2063 or SEED_fig_6666666_289152_peg_3898

107. Phosphatidylglycerol transport via ABC system (n-C14:1, periplasm)
   ATP [cytosol] + H2O [cytosol] + Phosphatidylglycerol (ditetradec-7-enoyl, n-C14:1) [cytosol] → ADP [cytosol] + H+ [cytosol] + Phosphate [cytosol] + Phosphatidylglycerol (ditetradec-7-enoyl, n-C14:1) [periplasm]
   Genes: SEED_fig_6666666_289152_peg_1619 or SEED_fig_6666666_289152_peg_2063 or SEED_fig_6666666_289152_peg_3898

108. Phosphatidylglycerol transport via ABC system (n-C16:0, periplasm)
   ATP [cytosol] + H2O [cytosol] + Phosphatidylglycerol (dihexadecanoyl, n-C16:0) [cytosol] → ADP [cytosol] + H+ [cytosol] + Phosphate [cytosol] + Phosphatidylglycerol (dihexadecanoyl, n-C16:0) [periplasm]
   Genes: SEED_fig_6666666_289152_peg_1619 or SEED_fig_6666666_289152_peg_2063 or SEED_fig_6666666_289152_peg_3898

109. Phosphatidylglycerol transport via ABC system (n-C16:1, periplasm)
   ATP [cytosol] + H2O [cytosol] + Phosphatidylglycerol (dihexadec-9-enoyl, n-C16:1) [cytosol] → ADP [cytosol] + H+ [cytosol] + Phosphate [cytosol] + Phosphatidylglycerol (dihexadec-9-enoyl, n-C16:1) [periplasm]
   Genes: SEED_fig_6666666_289152_peg_1619 or SEED_fig_6666666_289152_peg_2063 or SEED_fig_6666666_289152_peg_3898

110. Phosphatidylglycerol transport via ABC system (n-C18:0, periplasm)
   ATP [cytosol] + H2O [cytosol] + Phosphatidylglycerol (dioctadecanoyl, n-C18:0) [cytosol] → ADP [cytosol] + H+ [cytosol] + Phosphate [cytosol] + Phosphatidylglycerol (dioctadecanoyl, n-C18:0) [periplasm]
   Genes: SEED_fig_6666666_289152_peg_1619 or SEED_fig_6666666_289152_peg_2063 or SEED_fig_6666666_289152_peg_3898

111. Phosphatidylglycerol transport via ABC system (n-C18:1, periplasm)
   ATP [cytosol] + H2O [cytosol] + Phosphatidylglycerol (dioctadec-11-enoyl, n-C18:1) [cytosol] → ADP [cytosol] + H+ [cytosol] + Phosphate [cytosol] + Phosphatidylglycerol (dioctadec-11-enoyl, n-C18:1) [periplasm]
   Genes: SEED_fig_6666666_289152_peg_1619 or SEED_fig_6666666_289152_peg_2063 or SEED_fig_6666666_289152_peg_3898

112. Phosphatidylglycerophosphate transport via ABC system (n-C12:0, periplasm)
   ATP [cytosol] + H2O [cytosol] + Phosphatidylglycerophosphate (didodecanoyl, n-C12:0) [cytosol] → ADP [cytosol] + H+ [cytosol] + Phosphate [cytosol] + Phosphatidylglycerophosphate (didodecanoyl, n-C12:0) [periplasm]
   Genes: SEED_fig_6666666_289152_peg_1619 or SEED_fig_6666666_289152_peg_2063 or SEED_fig_6666666_289152_peg_3898

113. Phosphatidylglycerophosphate transport via ABC system (n-C14:0, periplasm)
   ATP [cytosol] + H2O [cytosol] + Phosphatidylglycerophosphate (ditetradecanoyl, n-C14:0) [cytosol] → ADP [cytosol] + H+ [cytosol] + Phosphate [cytosol] + Phosphatidylglycerophosphate (ditetradecanoyl, n-C14:0) [periplasm]
   Genes: SEED_fig_6666666_289152_peg_1619 or SEED_fig_6666666_289152_peg_2063 or SEED_fig_6666666_289152_peg_3898

114. Phosphatidylglycerophosphate transport via ABC system (n-C14:1, periplasm)
   ATP [cytosol] + H2O [cytosol] + Phosphatidylglycerophosphate (ditetradec-7-enoyl, n-C14:1) [cytosol] → ADP [cytosol] + H+ [cytosol] + Phosphate [cytosol] + Phosphatidylglycerophosphate (ditetradec-7-enoyl, n-C14:1) [periplasm]
   Genes: SEED_fig_6666666_289152_peg_1619 or SEED_fig_6666666_289152_peg_2063 or SEED_fig_6666666_289152_peg_3898

115. Phosphatidylglycerophosphate transport via ABC system (n-C16:0, periplasm)
   ATP [cytosol] + H2O [cytosol] + Phosphatidylglycerophosphate (dihexadecanoyl, n-C16:0) [cytosol] → ADP [cytosol] + H+ [cytosol] + Phosphate [cytosol] + Phosphatidylglycerophosphate (dihexadecanoyl, n-C16:0) [periplasm]
   Genes: SEED_fig_6666666_289152_peg_1619 or SEED_fig_6666666_289152_peg_2063 or SEED_fig_6666666_289152_peg_3898

116. Phosphatidylglycerophosphate transport via ABC system (n-C16:1, periplasm)
   ATP [cytosol] + H2O [cytosol] + Phosphatidylglycerophosphate (dihexadec-9-enoyl, n-C16:1) [cytosol] → ADP [cytosol] + H+ [cytosol] + Phosphate [cytosol] + Phosphatidylglycerophosphate (dihexadec-9-enoyl, n-C16:1) [periplasm]
   Genes: SEED_fig_6666666_289152_peg_1619 or SEED_fig_6666666_289152_peg_2063 or SEED_fig_6666666_289152_peg_3898

117. Phosphatidylglycerophosphate transport via ABC system (n-C18:0, periplasm)
   ATP [cytosol] + H2O [cytosol] + Phosphatidylglycerophosphate (dioctadecanoyl, n-C18:0) [cytosol] → ADP [cytosol] + H+ [cytosol] + Phosphate [cytosol] + Phosphatidylglycerophosphate (dioctadecanoyl, n-C18:0) [periplasm]
   Genes: SEED_fig_6666666_289152_peg_1619 or SEED_fig_6666666_289152_peg_2063 or SEED_fig_6666666_289152_peg_3898

118. Phosphatidylglycerophosphate transport via ABC system (n-C18:1, periplasm)
   ATP [cytosol] + H2O [cytosol] + Phosphatidylglycerophosphate (dioctadec-11-enoyl, n-C18:1) [cytosol] → ADP [cytosol] + H+ [cytosol] + Phosphate [cytosol] + Phosphatidylglycerophosphate (dioctadec-11-enoyl, n-C18:1) [periplasm]
   Genes: SEED_fig_6666666_289152_peg_1619 or SEED_fig_6666666_289152_peg_2063 or SEED_fig_6666666_289152_peg_3898

119. Protoheme transport via ABC system (periplasm), EC 3.6.3.41
   ATP [cytosol] + H2O [cytosol] + Protoheme [cytosol] → ADP [cytosol] + H+ [cytosol] + Phosphate [cytosol] + Protoheme [periplasm]
   Genes: SEED_fig_6666666_289152_peg_3820 and SEED_fig_6666666_289152_peg_3943 and SEED_fig_6666666_289152_peg_6

120. Inorganic diphosphatase (one proton translocation) (periplasm), EC 3.6.1.1
   H2O [cytosol] + Diphosphate [cytosol] → 2 Phosphate [cytosol] + H+ [periplasm]
   Genes: SEED_fig_6666666_289152_peg_3723

121. H+/Propionate symporter (periplasm)
   H+ [periplasm] + Propionate (n-C3:0) [periplasm] → H+ [cytosol] + Propionate (n-C3:0) [cytosol]
   Genes: SEED_fig_6666666_289152_peg_3467

122. Na+/Propionate symporter (periplasm)
   Sodium [periplasm] + Propionate (n-C3:0) [periplasm] → Sodium [cytosol] + Propionate (n-C3:0) [cytosol]
   Genes: SEED_fig_6666666_289152_peg_3467

123. L-proline transport via ABC system (periplasm)
   ATP [cytosol] + H2O [cytosol] + L-Proline [periplasm] → ADP [cytosol] + H+ [cytosol] + Phosphate [cytosol] + L-Proline [cytosol]
   Genes: SEED_fig_6666666_289152_peg_3089

124. L-Prolinylglycine (Pro-Gly) transport via ABC system (periplasm)
   ATP [cytosol] + H2O [cytosol] + L-Prolinylglycine [periplasm] → ADP [cytosol] + H+ [cytosol] + Phosphate [cytosol] + L-Prolinylglycine [cytosol]

125. Putrescine transport via ABC system (periplasm), EC 3.6.3.31
   ATP [cytosol] + H2O [cytosol] + Putrescine [periplasm] → ADP [cytosol] + H+ [cytosol] + Phosphate [cytosol] + Putrescine [cytosol]
   Genes: SEED_fig_6666666_289152_peg_1176 or SEED_fig_6666666_289152_peg_1182 or SEED_fig_6666666_289152_peg_1404 or SEED_fig_6666666_289152_peg_413

126. P XYLtpp
   P-methyltoluene [periplasm] ⇌ P-methyltoluene [cytosol]

127. Pyridoxamine import
   Pyridoxamine [periplasm] → Pyridoxamine [cytosol]

128. Pyruvate reversible transport via proton symport (periplasm)
   H+ [periplasm] + Pyruvate [periplasm] ⇌ H+ [cytosol] + Pyruvate [cytosol]
   Genes: SEED_fig_6666666_289152_peg_3467

129. Pyruvate transport via sodium symport
   Sodium [periplasm] + Pyruvate [periplasm] → Sodium [cytosol] + Pyruvate [cytosol]
   Genes: SEED_fig_6666666_289152_peg_3467

130. D-ribose transport via ABC system (periplasm), EC 3.6.3.17
   ATP [cytosol] + H2O [cytosol] + D-Ribose [periplasm] → ADP [cytosol] + H+ [cytosol] + Phosphate [cytosol] + D-Ribose [cytosol]
   Genes: SEED_fig_6666666_289152_peg_1291 or SEED_fig_6666666_289152_peg_1771 or SEED_fig_6666666_289152_peg_1878 or SEED_fig_6666666_289152_peg_2137

131. Salmochelin S4 transport via ABC system periplasm
   ATP [cytosol] + H2O [cytosol] + Salmochelin-S4 [cytosol] → ADP [cytosol] + H+ [cytosol] + Phosphate [cytosol] + Salmochelin-S4 [periplasm]
   Genes: SEED_fig_6666666_289152_peg_101

132. Salmochelin SX facilitated transport periplasm
   Salmochelin-SX [periplasm] ⇌ Salmochelin-SX [cytosol]

133. Sulfite transport via ABC system (periplasm)
   ATP [cytosol] + H2O [cytosol] + Sulfite [periplasm] → ADP [cytosol] + H+ [cytosol] + Phosphate [cytosol] + Sulfite [cytosol]
   Genes: SEED_fig_6666666_289152_peg_1182

134. D Tartrate facilitated transport periplasm
   D-tartrate [periplasm] ⇌ D-tartrate [cytosol]

135. L-threonine transport via ABC system (periplasm)
   ATP [cytosol] + H2O [cytosol] + L-Threonine [periplasm] → ADP [cytosol] + H+ [cytosol] + Phosphate [cytosol] + L-Threonine [cytosol]
   Genes: SEED_fig_6666666_289152_peg_2845

136. L-valine transport via ABC system (periplasm)
   ATP [cytosol] + H2O [cytosol] + L-Valine [periplasm] → ADP [cytosol] + H+ [cytosol] + Phosphate [cytosol] + L-Valine [cytosol]
   Genes: SEED_fig_6666666_289152_peg_2790 or SEED_fig_6666666_289152_peg_2845 or SEED_fig_6666666_289152_peg_3089

137. L-valine reversible transport via proton symport (periplasm)
   H+ [periplasm] + L-Valine [periplasm] ⇌ H+ [cytosol] + L-Valine [cytosol]
   Genes: SEED_fig_6666666_289152_peg_1124

138. D-xylose transport in via proton symport (periplasm)
   H+ [periplasm] + D-Xylose [periplasm] → H+ [cytosol] + D-Xylose [cytosol]
   Genes: SEED_fig_6666666_289152_peg_3131

139. L-xylulose transport in via proton symport (periplasm)
   H+ [periplasm] + L-Xylulose [periplasm] → H+ [cytosol] + L-Xylulose [cytosol]
   Genes: SEED_fig_6666666_289152_peg_721 or (SEED_fig_6666666_289152_peg_719 and SEED_fig_6666666_289152_peg_721)

140. Zinc transport out via antiport (periplasm)
   Zinc [cytosol] + H+ [periplasm] + Potassium [periplasm] → H+ [cytosol] + Potassium [cytosol] + Zinc [periplasm]
   Genes: SEED_fig_6666666_289152_peg_1254 or (SEED_fig_6666666_289152_peg_1018 and SEED_fig_6666666_289152_peg_2826) or (SEED_fig_6666666_289152_peg_1018 and SEED_fig_6666666_289152_peg_1254 and SEED_fig_6666666_289152_peg_2826)

141. L-arabinose transport via proton symport (periplasm)
   L-Arabinose [periplasm] + H+ [periplasm] ⇌ L-Arabinose [cytosol] + H+ [cytosol]

142. L-arabinose transport via proton antiport (periplasm)
   L-Arabinose [cytosol] + H+ [periplasm] → H+ [cytosol] + L-Arabinose [periplasm]
   Genes: SEED_fig_6666666_289152_peg_2687

143. Arsenate reversible transport via symport (periplasm)
   H+ [periplasm] + Arsenate [periplasm] ⇌ Arsenate [cytosol] + H+ [cytosol]

144. Arsenate transporter via sodium antiport (periplasm)
   Arsenate [cytosol] + Sodium [periplasm] → Sodium [cytosol] + Arsenate [periplasm]
   Genes: SEED_fig_6666666_289152_peg_4109

145. Iron (II) transport via ABC system (GTP) (periplasm)
   GTP [cytosol] + H2O [cytosol] + Fe2+ [periplasm] → Fe2+ [cytosol] + GDP [cytosol] + H+ [cytosol] + Phosphate [cytosol]
   Genes: SEED_fig_6666666_289152_peg_795

146. Iron(II) transport out via antiport (periplasm)
   Fe2+ [cytosol] + H+ [periplasm] + Potassium [periplasm] → H+ [cytosol] + Potassium [cytosol] + Fe2+ [periplasm]
   Genes: SEED_fig_6666666_289152_peg_1254 or (SEED_fig_6666666_289152_peg_1018 and SEED_fig_6666666_289152_peg_2826) or (SEED_fig_6666666_289152_peg_1018 and SEED_fig_6666666_289152_peg_1254 and SEED_fig_6666666_289152_peg_2826)

147. L-lysine transport via ABC system (periplasm), EC 3.6.3.21
   ATP [cytosol] + H2O [cytosol] + L-Lysine [periplasm] → ADP [cytosol] + H+ [cytosol] + L-Lysine [cytosol] + Phosphate [cytosol]
   Genes: SEED_fig_6666666_289152_peg_2215 or SEED_fig_6666666_289152_peg_3089

148. L-lysine transport out via proton antiport (cytoplasm to periplasm)
   L-Lysine [cytosol] + H+ [periplasm] → H+ [cytosol] + L-Lysine [periplasm]
   Genes: SEED_fig_6666666_289152_peg_3811

149. Melibiose transport in via symport (periplasm)
   H+ [periplasm] + Melibiose [periplasm] → H+ [cytosol] + Melibiose [cytosol]

150. Melibiose transport in via antiport (periplasm)
   Melibiose [cytosol] + H+ [periplasm] → H+ [cytosol] + Melibiose [periplasm]
   Genes: SEED_fig_6666666_289152_peg_2687

151. Spermidine transport via ABC system (periplasm), EC 3.6.3.31
   ATP [cytosol] + H2O [cytosol] + Spermidine [periplasm] → ADP [cytosol] + H+ [cytosol] + Phosphate [cytosol] + Spermidine [cytosol]
   Genes: SEED_fig_6666666_289152_peg_1182 or SEED_fig_6666666_289152_peg_413

152. Spermidine transport out via proton antiport (periplasm)
   Spermidine [cytosol] + H+ [periplasm] → H+ [cytosol] + Spermidine [periplasm]
   Genes: SEED_fig_6666666_289152_peg_2233 or SEED_fig_6666666_289152_peg_678